1-Acyl-sn-glycero-3-phosphoglycerol (N-C14:0) metabolism (SMP0698640)

Organism: Morganella morganii subsp. morganii KT
Category: Metabolite Pathway / Metabolic
Propagated by homology from SMP0653495

Description
The metabolism of 1-Acyl-sn-glycero-3-phosphoethanolamine compounds represents a tightly coordinated sequence of biosynthetic and degradative processes that connect lipid metabolism with central carbon pathways such as glycolysis. The pathway typically begins with the formation of glycerol 3-phosphate, generated through the NADPH-dependent reduction of dihydroxyacetone phosphate (DHAP) by glycerol-3-phosphate dehydrogenase, linking the lipid pathway to glycolytic intermediates. This glycerol 3-phosphate then serves as a foundational scaffold for phospholipid biosynthesis. In the first acylation step, glycerol-3-phosphate acyltransferase transfers an acyl group from a corresponding acyl-CoA (such as lauroyl-, myristoyl-, or palmitoyl-CoA) to the sn-1 position, producing a lysophosphatidic acid (LysoPA) species. A second acyl chain, typically unsaturated, is added at the sn-2 position by 1-acylglycerol-3-phosphate O-acyltransferase, forming a fully acylated phosphatidic acid (PA). This PA is then activated by CDP-diglyceride synthetase using cytidine triphosphate (CTP) to yield CDP-diacylglycerol (CDP-DG), a key intermediate in the biosynthesis of phospholipids. Through the action of phosphatidylserine synthase, L-serine is incorporated to form phosphatidylserine (PS), which is subsequently decarboxylated by phosphatidylserine decarboxylase to produce phosphatidylethanolamine (PE). This PE can then undergo N-acylation of its ethanolamine headgroup, catalyzed by phospholipase A1, which transfers an additional acyl group (often saturated) from an acyl-CoA to form 1-Acyl-sn-glycero-3-phosphoethanolamine (N-acyl-PE). At this point, the N-acyl-PE molecule may function as a membrane-associated signaling or structural lipid. However, it can also be routed back into central metabolism. Glycerophosphoryl diester phosphodiesterase hydrolyzes the compound to yield 1-acyl-sn-glycerol 3-phosphate, ethanolamine, and a proton. The liberated ethanolamine is further catabolized by ethanolamine ammonia-lyase, which converts it into acetaldehyde and ammonia. Acetaldehyde is then oxidized by acetaldehyde dehydrogenase in the presence of NAD⁺ and Coenzyme A to form acetyl-CoA, a core metabolic intermediate that feeds directly into the TCA cycle or glycolysis via the acetyl-CoA.